Pyrimidine synthesis in Acidaminococcus fermentans DSM 20731
Subsystem of panAcidaminococcus_fermentans (opencobra/cobratoolbox), a genome-scale metabolic model of Acidaminococcus fermentans DSM 20731. It holds 14 reactions and 16 genes.

1. Carbamoyl-Phosphate Synthase (Glutamine-Hydrolysing), EC 6.3.5.5
   2 ATP + L-glutamine + H2O + Bicarbonate -> 2 ADP + Carbamoyl phosphate + L-glutamate + 2 H+ + phosphate  (cytosol)
   Genes: 591001.3.peg.1291 or 591001.3.peg.1292

2. aspartate carbamoyltransferase, EC 2.1.3.2
   L-aspartate + Carbamoyl phosphate -> N-Carbamoyl-L-aspartate + H+ + phosphate  (cytosol)
   Genes: 591001.3.peg.1294

3. Dihydroorotase, EC 3.5.2.3
   (S)-dihydroorotate + H2O <-> N-Carbamoyl-L-aspartate + H+  (cytosol)
   Genes: 591001.3.peg.1293 or 591001.3.peg.829

4. CTP Synthase (Glutamine), EC 6.3.4.2
   ATP + L-glutamine + H2O + UTP -> ADP + CTP + L-glutamate + 2 H+ + phosphate  (cytosol)
   Genes: 591001.3.peg.1608

5. dihydoorotic acid dehydrogenase (quinone8)
   (S)-dihydroorotate + Ubiquinone-8 -> Orotate + Ubiquinol-8  (cytosol)
   Genes: 591001.3.peg.1289 or 591001.3.peg.1290

6. Orotidine-5-phosphate pyrophosphate phosphoribosyltransferase
   Orotate + 5-Phospho-alpha-D-ribose 1-diphosphate -> Orotidine 5-phosphate + Diphosphate  (cytosol)
   Genes: 591001.3.peg.1287

7. Orotidine-5-Phosphate Decarboxylase, EC 4.1.1.23
   H+ + Orotidine 5-phosphate -> CO2 + UMP  (cytosol)
   Genes: 591001.3.peg.1288

8. dihydroorotic acid (menaquinone-8)
   (S)-dihydroorotate + Menaquinone 8 -> Menaquinol 8 + Orotate  (cytosol)
   Genes: 591001.3.peg.1289 or 591001.3.peg.1290

9. thymidine kinase GTPThymidine
   GTP + Thymidine -> dTMP + GDP + H+  (cytosol)

10. Uridine Kinase (ATP:Uridine), EC 2.7.1.213, 2.7.1.48
   ATP + Uridine -> ADP + H+ + UMP  (cytosol)
   Genes: g.2555.peg.1003

11. uridine kinase (GTP:Uridine), EC 2.7.1.48
   GTP + Uridine -> GDP + H+ + UMP  (cytosol)
   Genes: g.2555.peg.1003

12. uridine kinase (ITP:Uridine), EC 2.7.1.48
   ITP(3-) + Uridine -> H+ + IDP(3-) + UMP  (cytosol)
   Genes: g.2555.peg.1003

13. uridine kinase (dTTP:Uridine)
   dTTP + Uridine -> dTDP + H+ + UMP  (cytosol)

14. yUMP synthetase
   alpha-D-Ribose 5-phosphate + uracil <-> H2O + Pseudouridine 5-phosphate  (cytosol)
   Genes: (g.2555.peg.696 and g.2555.peg.1361) or (unknown gene and g.2555.peg.715 and unknown genes and (g.2555.peg.268 or g.2555.peg.1147) and unknown gene)

Genes: 591001.3.peg.1294, 591001.3.peg.1291, 591001.3.peg.1292, 591001.3.peg.1608, 591001.3.peg.1289, 591001.3.peg.1290, 591001.3.peg.1293, 591001.3.peg.829, 591001.3.peg.1288, 591001.3.peg.1287, g.2555.peg.1003, g.2555.peg.696, g.2555.peg.1361, g.2555.peg.715, g.2555.peg.268, g.2555.peg.1147